Cardiolipin Biosynthesis CL(15:0/16:0/17:0/23:0) (SMP0279071)

Organism: Mus musculus
Category: Metabolite Pathway / Metabolic

Description:
Cardiolipin (CL) is an important component of the inner mitochondrial membrane where it constitutes about 20% of the total lipid composition. It is essential for the optimal function of numerous enzymes that are involved in mitochondrial energy metabolism (Wikipedia). Cardiolipin biosynthesis occurs mainly in the mitochondria, but there also exists an alternative synthesis route for CDP-diacylglycerol that takes place in the endoplasmic reticulum. This second route may supplement this pathway. All membrane-localized enzymes are coloured dark green in the image. First, dihydroxyacetone phosphate (or glycerone phosphate) from glycolysis is used by the cytosolic enzyme glycerol-3-phosphate dehydrogenase [NAD(+)] to synthesize sn-glycerol 3-phosphate. Second, the mitochondrial outer membrane enzyme glycerol-3-phosphate acyltransferase esterifies an acyl-group to the sn-1 position of sn-glycerol 3-phosphate to form 1-acyl-sn-glycerol 3-phosphate (lysophosphatidic acid or LPA). Third, the enzyme 1-acyl-sn-glycerol-3-phosphate acyltransferase converts LPA into phosphatidic acid (PA or 1,2-diacyl-sn-glycerol 3-phosphate) by esterifying an acyl-group to the sn-2 position of the glycerol backbone. PA is then transferred to the inner mitochondrial membrane to continue cardiolipin synthesis. Fourth, magnesium-dependent phosphatidate cytidylyltransferase catalyzes the conversion of PA into CDP-diacylglycerol. Fifth, CDP-diacylglycerol--glycerol-3-phosphate 3-phosphatidyltransferase synthesizes phosphatidylglycerophosphate (PGP). Sixth, phosphatidylglycerophosphatase and protein-tyrosine phosphatase dephosphorylates PGP to form phosphatidylglycerol (PG). Last, cardiolipin synthase catalyzes the synthesis of cardiolipin by transferring a phosphatidyl group from a second CDP-diacylglycerol to PG. It requires a divalent metal cation cofactor.

References:
PMID 3027100, PMID 3755721, PMID 3015943, PMID 1721057, PMID 16682971, PMID 16141072